Citrate cycle (TCA cycle) in an organism or community that the file does not name
Subsystem of allComparisonData (diCenzo-GC/Tn-Core), a genome-scale metabolic model of an organism or community that the file does not name. It holds 12 reactions and 10 genes.
The model file names no subsystems; reactions are grouped by the subsystem or pathway that their identifiers have in BiGG, VMH, KEGG or MetaCyc, so a group may be only a fragment of its pathway.

- NADP + Isocitrate <-> H+ + NADPH + Oxalosuccinate in the cytosol. Isocitrate:NADP+ oxidoreductase (decarboxylating) (EC 1.1.1.42), encoded by smc00480. PROTEIN_ASSOCIATION:icd;KEGG_RID:R01899;PROTEIN_CLASS:1.1.1.42
- H+ + Oxalosuccinate -> CO2 + 2-Oxoglutarate in the cytosol. Oxalosuccinate:NADP+ oxidoreductase (decarboxylating) (EC 1.1.1.42, 4.1.1.-), encoded by smc00480. PROTEIN_ASSOCIATION:icd;KEGG_RID:R00268;PROTEIN_CLASS:1.1.1.42
- H+ + 2-Oxoglutarate + TPP -> CO2 + 3-Carboxy-1-hydroxypropyl-ThPP in the cytosol. 2-Oxoglutarate:Thiamin diphosphate 2-oxidoreductase(decarboxylating (EC 1.2.4.2), encoded by smc02482. PROTEIN_ASSOCIATION:sucA;KEGG_RID:R00621;PROTEIN_CLASS:1.2.4.2
- Lipoamide + 3-Carboxy-1-hydroxypropyl-ThPP -> TPP + S-Succinyldihydrolipoamide in the cytosol. 3-Carboxy-1-hydroxypropyl-ThPP:lipoamde (EC 1.2.4.2), encoded by smc02482. PROTEIN_ASSOCIATION:sucA;KEGG_RID:R03316;PROTEIN_CLASS:1.2.4.2
- Dihydrolipoamide + Succinyl-CoA <-> CoA + S-Succinyldihydrolipoamide in the cytosol. succinyl-CoA:enzyme N6-(dihydrolipoyl)lysine S-succinyltransferase (EC 2.3.1.61), encoded by smc02483 and smc02482. PROTEIN_ASSOCIATION:(sucB and sucA);KEGG_RID:R02570;PROTEIN_CLASS:2.3.1.61
- NAD + L-Malate <-> H+ + NADH + Oxaloacetate in the cytosol. (S)-malate:NAD+ oxidoreductase (EC 1.1.1.299, 1.1.1.37), encoded by smc02479. PROTEIN_ASSOCIATION:mdh;KEGG_RID:R00342;PROTEIN_CLASS:1.1.1.37
- Acetyl-CoA + H2O + Oxaloacetate -> H+ + CoA + Citrate in the cytosol. Citrate oxaloacetate-lyase ((pro-3S)-CH2COO- -> acetyl-CoA) (EC 2.3.3.1, 2.3.3.16, 2.3.3.3), encoded by smc02087. PROTEIN_ASSOCIATION:gltA;KEGG_RID:R00351;PROTEIN_CLASS:2.3.3.1
- Citrate <-> H2O + cis-Aconitate in the cytosol. citrate hydro-lyase (EC 4.2.1.3, 4.2.1.4), encoded by smc03846. PROTEIN_ASSOCIATION:acnA;KEGG_RID:R01325;PROTEIN_CLASS:4.2.1.3
- Isocitrate <-> H2O + cis-Aconitate in the cytosol. isocitrate hydro-lyase (EC 4.2.1.3), encoded by smc03846. PROTEIN_ASSOCIATION:acnA;KEGG_RID:R01900;PROTEIN_CLASS:4.2.1.3
- ATP + H2CO3 + Pyruvate <-> H+ + ADP + Phosphate + Oxaloacetate in the cytosol. Pyruvate:carbon-dioxide ligase (ADP-forming) (EC 6.4.1.1), encoded by smc03895. PROTEIN_ASSOCIATION:pyc;KEGG_RID:R00344;PROTEIN_CLASS:6.4.1.1
- L-Malate <-> Fumarate + H2O in the cytosol. (S)-Malate hydro-lyase (EC 4.2.1.2), encoded by smc00149. PROTEIN_ASSOCIATION:fumC;KEGG_RID:R01082;PROTEIN_CLASS:4.2.1.2
- ATP + CoA + Succinate <-> ADP + Phosphate + Succinyl-CoA in the cytosol. Succinate:CoA ligase (ADP-forming) (EC 6.2.1.5), encoded by smc02480 and smc02481. PROTEIN_ASSOCIATION:(sucC and sucD);KEGG_RID:R00405;PROTEIN_CLASS:6.2.1.4